Eubacterium_ramulus_ATCC_29099_SEED_model (Waschina/gapseqEval): Glutathione metabolism
Organism: Eubacterium ramulus ATCC 29099
3 reactions and 5 genes.
The model file names no subsystems; reactions are grouped by the subsystem or pathway that their identifiers have in BiGG, VMH, KEGG or MetaCyc, so a group may be only a fragment of its pathway.

1. L cysteinylglycine dipeptidase (rxn00650_c0), EC 3.4.11.1, 3.4.11.2, 3.4.11.23
   H2O + Cys-Gly <=> Glycine + L-Cysteine  (cytosol_0)
   Genes: fig|1256908.6.peg.1975

2. glutathione gamma glutamylaminopeptidase (rxn00350_c0), EC 2.3.2.2, 3.4.19.13
   L-Glutamate + Cys-Gly => H2O + GSH  (cytosol_0)
   Genes: unknown gene

3. Thiosulfate:thiol sulfurtransferase (rxn06060_c0), EC 2.8.1.3
   2 GSH + H2S2O3 <=> H+ + Sulfite + Oxidized glutathione + H2S  (cytosol_0)
   Genes: fig|1256908.6.peg.2318 or fig|1256908.6.peg.1850 or fig|1256908.6.peg.810 or fig|1256908.6.peg.2570

Genes: fig|1256908.6.peg.1975, fig|1256908.6.peg.2318, fig|1256908.6.peg.1850, fig|1256908.6.peg.810, fig|1256908.6.peg.2570